Histidine metabolism in Robiginitalea biformata HTCC2501
Subsystem of KBase model GCF_000024125.1, a genome-scale metabolic model of Robiginitalea biformata HTCC2501. It holds 14 reactions and 12 genes.
The model file names no subsystems; reactions are grouped by the subsystem or pathway that their identifiers have in BiGG, VMH, KEGG or MetaCyc, so a group may be only a fragment of its pathway.

reaction | equation | compartment | EC | gene rule | PMID
5-Amino-2-oxopentanoate:2-oxoglutarate aminotransferase | 2-Oxoglutarate + L-histidinol-phosphate <-> L-Glutamate + imidazole acetol-phosphate | cytosol | 2.6.1.9 | RB2501_RS11470 | -
N-Formimino-L-glutamate formiminohydrolase | L-Glutamate + Formamide -> H2O + N-Formimino-L-glutamate | cytosol | 3.5.3.8 | RB2501_RS00815 | -
1-(5-phospho-D-ribosyl)-ATP:diphosphate phospho-alpha-D-ribosyl-transferase | ATP + PRPP -> PPi + H+ + Phosphoribosyl-ATP | cytosol | 2.4.2.17 | RB2501_RS11480 | -
Phosphoribosyl-ATP pyrophosphohydrolase | H2O + Phosphoribosyl-ATP -> PPi + 2 H+ + Phosphoribosyl-AMP | cytosol | 3.6.1.31 | RB2501_RS11440 | -
1-(5-phospho-D-ribosyl)-AMP 1,6-hydrolase | H2O + Phosphoribosyl-AMP <-> phosphoribosylformiminoaicar-phosphate | cytosol | 3.5.4.19 | RB2501_RS11440 | -
N-(5'-Phospho-D-ribosylformimino)-5-amino-1- (5''-phospho-D-ribosyl)-4-imidazolecarboxamide ketol-isomerase | H+ + phosphoribosylformiminoaicar-phosphate <-> phosphoribulosylformimino-AICAR-phosphate | cytosol | 5.3.1.16 | RB2501_RS11455 | -
Imidazole-glycerol-3-phosphate synthase | L-Glutamine + phosphoribulosylformimino-AICAR-phosphate -> L-Glutamate + 2 H+ + D-erythro-imidazol-glycerol-phosphate + AICAR | cytosol | 2.4.2.-, 4.1.3.-, 4.3.2.10 | RB2501_RS11445 and RB2501_RS11460 | -
D-erythro-1-(Imidazol-4-yl)glycerol 3-phosphate hydro-lyase | D-erythro-imidazol-glycerol-phosphate -> H2O + imidazole acetol-phosphate | cytosol | 4.2.1.19 | RB2501_RS11465 | -
L-Histidinol-phosphate phosphohydrolase | H2O + L-histidinol-phosphate -> Phosphate + L-Histidinol | cytosol | 3.1.3.15 | RB2501_RS11465 | -
L-Histidinol:NAD+ oxidoreductase | NAD + L-Histidinol <-> NADH + H+ + L-Histidinal | cytosol | 1.1.1.23 | RB2501_RS11475 | -
L-Histidinal:NAD+ oxidoreductase | H2O + NAD + L-Histidinal -> NADH + 2 H+ + L-Histidine | cytosol | 1.1.1.23 | RB2501_RS11475 | -
L-histidine ammonia-lyase (urocanate-forming) | L-Histidine -> NH3 + Urocanate | cytosol | 4.3.1.3 | RB2501_RS00800 | -
4,5-Dihydro-4-oxo-5-imidazolepropanoate hydro-lyase | H+ + 4-Imidazolone-5-propanoate <-> H2O + Urocanate | cytosol | 4.2.1.49 | RB2501_RS00810 | -
4-imidazolone-5-propanoate amidohydrolase | H2O + H+ + 4-Imidazolone-5-propanoate -> N-Formimino-L-glutamate | cytosol | 3.5.2.7 | RB2501_RS00805 | -